# Carbon metabolism - Rhodobacter xanthinilyticus
KEGG pathway rhp01200
Organism: Rhodobacter xanthinilyticus (Prokaryotes > Bacteria > Alphaproteobacteria > Rhodobacter)
The steps and any description are KEGG's general ones. This genome's genes are matched to them by orthology.
Class: Pathway map

Carbon metabolism is the most basic aspect of life. This map presents an overall view of central carbon metabolism, where the number of carbons is shown for each compound denoted by a circle, excluding a cofactor (CoA, CoM, THF, or THMPT) that is replaced by an asterisk. The map contains carbon utilization pathways of glycolysis (map00010), pentose phosphate pathway (map00030), and citrate cycle (map00020), and six known carbon fixation pathways (map00710 and map00720) as well as some pathways of methane metabolism (map00680). The six carbon fixation pathways are: (1) reductive pentose phosphate cycle (Calvin cycle) in plants and cyanobacteria that perform oxygenic photosynthesis, (2) reductive citrate cycle in photosynthetic green sulfur bacteria and some chemolithoautotrophs, (3) 3-hydroxypropionate bi-cycle in photosynthetic green nonsulfur bacteria, two variants of 4-hydroxybutyrate pathways in Crenarchaeota called (4) hydroxypropionate-hydroxybutyrate cycle and (5) dicarboxylate-hydroxybutyrate cycle, and (6) reductive acetyl-CoA pathway in methanogenic bacteria.

Ethylmalonyl pathway (module M00373, complete in this genome)
1. Acetyl-CoA <=> Acetoacetyl-CoA. 2 Acetyl-CoA <=> CoA + Acetoacetyl-CoA (R00238, EC 2.3.1.9). Catalysed by acetyl-CoA C-acetyltransferase: LPB142_02910, LPB142_03755, LPB142_09745, LPB142_14335.
2. Acetoacetyl-CoA <=> (R)-3-Hydroxybutanoyl-CoA. (R)-3-Hydroxybutanoyl-CoA + NADP+ <=> Acetoacetyl-CoA + NADPH + H+ (R01977, EC 1.1.1.36). Catalysed by acetoacetyl-CoA reductase: LPB142_02905.
3. (R)-3-Hydroxybutanoyl-CoA <=> Crotonoyl-CoA. (R)-3-Hydroxybutanoyl-CoA <=> Crotonoyl-CoA + H2O (R03027, EC 4.2.1.55). Catalysed by 3-hydroxybutyryl-CoA dehydratase: LPB142_05240.
4. Crotonoyl-CoA => (2S)-Ethylmalonyl-CoA. (2S)-Ethylmalonyl-CoA + NADP+ <=> Crotonoyl-CoA + CO2 + NADPH + H+ (R09291, EC 1.3.1.85). Catalysed by crotonyl-CoA carboxylase/reductase: LPB142_14610.
5. (2S)-Ethylmalonyl-CoA <=> (2R)-Ethylmalonyl-CoA (R09979, EC 5.1.99.1). Catalysed by methylmalonyl-CoA/ethylmalonyl-CoA epimerase: LPB142_03970.
6. (2R)-Ethylmalonyl-CoA <=> (2S)-Methylsuccinyl-CoA (R09292, EC 5.4.99.63). Catalysed by ethylmalonyl-CoA mutase: LPB142_14600.
7. (2S)-Methylsuccinyl-CoA => 2-Methylfumaryl-CoA. (2S)-Methylsuccinyl-CoA + Electron-transferring flavoprotein <=> 2-Methylfumaryl-CoA + Reduced electron-transferring flavoprotein (R09293, EC 1.3.8.12). Catalysed by (2S)-methylsuccinyl-CoA dehydrogenase: LPB142_14090.
8. 2-Methylfumaryl-CoA <=> L-erythro-3-Methylmalyl-CoA. L-erythro-3-Methylmalyl-CoA <=> 2-Methylfumaryl-CoA + H2O (R05076, EC 4.2.1.148). Catalysed by 2-methylfumaryl-CoA hydratase: LPB142_03430.
9. L-erythro-3-Methylmalyl-CoA <=> Propanoyl-CoA + Glyoxylate. Propanoyl-CoA + Glyoxylate <=> L-erythro-3-Methylmalyl-CoA (R00934, EC 4.1.3.24). Catalysed by malyl-CoA/(S)-citramalyl-CoA lyase: LPB142_02980.
10. Glyoxylate <=> L-Malyl-CoA. L-Malyl-CoA <=> Acetyl-CoA + Glyoxylate (R00473, EC 4.1.3.24). Catalysed by malyl-CoA/(S)-citramalyl-CoA lyase: LPB142_02980.
11. L-Malyl-CoA => (S)-Malate. L-Malyl-CoA + H2O <=> (S)-Malate + CoA (R10612, EC 3.1.2.30). Catalysed by (3S)-malyl-CoA thioesterase: LPB142_03415.
12. From the product of step 9: Propanoyl-CoA => (S)-Methylmalonyl-CoA. ATP + Propanoyl-CoA + HCO3- <=> ADP + Orthophosphate + (S)-Methylmalonyl-CoA (R01859, EC 6.4.1.3). Catalysed by propionyl-CoA carboxylase alpha subunit: LPB142_06230; propionyl-CoA carboxylase beta subunit: LPB142_06210.
13. (S)-Methylmalonyl-CoA => (R)-Methylmalonyl-CoA. (R)-Methylmalonyl-CoA <=> (S)-Methylmalonyl-CoA (R02765, EC 5.1.99.1). Catalysed by methylmalonyl-CoA/ethylmalonyl-CoA epimerase: LPB142_03970.
14. (R)-Methylmalonyl-CoA <=> Succinyl-CoA (R00833, EC 5.4.99.2). Catalysed by methylmalonyl-CoA mutase: LPB142_06240.

Citrate cycle (TCA cycle, Krebs cycle) (module M00009, complete in this genome)
1. Acetyl-CoA + Oxaloacetate <=> Citrate. Citrate + CoA <=> Acetyl-CoA + H2O + Oxaloacetate (R00351, EC 2.3.3.1). Catalysed by citrate synthase: LPB142_06580.
2. Citrate => Isocitrate. Citrate <=> cis-Aconitate + H2O (R01325, EC 4.2.1.3). Catalysed by aconitate hydratase A / 2-methylisocitrate dehydratase: LPB142_10465. Then: Isocitrate <=> cis-Aconitate + H2O (R01900, EC 4.2.1.3). Catalysed by aconitate hydratase A / 2-methylisocitrate dehydratase: LPB142_10465. Alternatively: Citrate <=> Isocitrate (R01324, EC 4.2.1.3). Catalysed by aconitate hydratase A / 2-methylisocitrate dehydratase: LPB142_10465.
3. Isocitrate => 2-Oxoglutarate. Isocitrate + NADP+ <=> Oxalosuccinate + NADPH + H+ (R01899, EC 1.1.1.42). Catalysed by isocitrate dehydrogenase: LPB142_04660, LPB142_09940. Then: Oxalosuccinate <=> 2-Oxoglutarate + CO2 (R00268, EC 1.1.1.42). Catalysed by isocitrate dehydrogenase: LPB142_04660, LPB142_09940. Alternatively: Isocitrate + NADP+ <=> 2-Oxoglutarate + CO2 + NADPH + H+ (R00267, EC 1.1.1.42). Catalysed by isocitrate dehydrogenase: LPB142_04660, LPB142_09940.
4. 2-Oxoglutarate + Enzyme N6-(lipoyl)lysine => [Dihydrolipoyllysine-residue succinyltransferase] S-succinyldihydrolipoyllysine. 2-Oxoglutarate + Thiamin diphosphate <=> 3-Carboxy-1-hydroxypropyl-ThPP + CO2 (R00621, EC 1.2.4.2). Catalysed by 2-oxoglutarate dehydrogenase E1 component: LPB142_03370. Then: 3-Carboxy-1-hydroxypropyl-ThPP + Enzyme N6-(lipoyl)lysine <=> [Dihydrolipoyllysine-residue succinyltransferase] S-succinyldihydrolipoyllysine + Thiamin diphosphate (R03316, EC 1.2.4.2). Catalysed by 2-oxoglutarate dehydrogenase E1 component: LPB142_03370. Alternatively: 2-Oxoglutarate + Enzyme N6-(lipoyl)lysine <=> [Dihydrolipoyllysine-residue succinyltransferase] S-succinyldihydrolipoyllysine + CO2 (R01700, EC 1.2.4.2). Catalysed by 2-oxoglutarate dehydrogenase E1 component: LPB142_03370.
5. [Dihydrolipoyllysine-residue succinyltransferase] S-succinyldihydrolipoyllysine => Succinyl-CoA + Enzyme N6-(dihydrolipoyl)lysine. Succinyl-CoA + Enzyme N6-(dihydrolipoyl)lysine <=> CoA + [Dihydrolipoyllysine-residue succinyltransferase] S-succinyldihydrolipoyllysine (R02570, EC 2.3.1.61). Catalysed by 2-oxoglutarate dehydrogenase E2 component (dihydrolipoamide succinyltransferase): LPB142_03365.
6. Enzyme N6-(dihydrolipoyl)lysine => Enzyme N6-(lipoyl)lysine. Enzyme N6-(dihydrolipoyl)lysine + NAD+ <=> Enzyme N6-(lipoyl)lysine + NADH + H+ (R07618, EC 1.8.1.4). Catalysed by dihydrolipoyl dehydrogenase: LPB142_03360, LPB142_10590.
7. Succinyl-CoA <=> Succinate. ATP + Succinate + CoA <=> ADP + Orthophosphate + Succinyl-CoA (R00405, EC 6.2.1.5). Catalysed by succinyl-CoA synthetase alpha subunit: LPB142_03385; succinyl-CoA synthetase beta subunit: LPB142_03395. Alternatively: Succinyl-CoA + Acetate <=> Acetyl-CoA + Succinate (R10343, EC 2.8.3.18). Catalysed by succinyl-CoA:acetate CoA-transferase: LPB142_11190.
8. Succinate <=> Fumarate. Quinone + Succinate <=> Hydroquinone + Fumarate (R02164, EC 1.3.5.1). Catalysed by succinate dehydrogenase flavoprotein subunit: LPB142_03445; succinate dehydrogenase iron-sulfur subunit: LPB142_03455; succinate dehydrogenase cytochrome b subunit: LPB142_03435; succinate dehydrogenase membrane anchor subunit: LPB142_03440.
9. Fumarate <=> (S)-Malate. (S)-Malate <=> Fumarate + H2O (R01082, EC 4.2.1.2). Catalysed by fumarate hydratase, class II: LPB142_08455.
10. (S)-Malate <=> Oxaloacetate. (S)-Malate + NAD+ <=> Oxaloacetate + NADH + H+ (R00342, EC 1.1.1.37). Catalysed by malate dehydrogenase: LPB142_03405.

Pentose phosphate pathway, non-oxidative phase, fructose-6P => ribose-5P (module M00007, complete in this genome)
1. D-Fructose 6-phosphate + D-Glyceraldehyde 3-phosphate <=> D-Erythrose 4-phosphate + D-Xylulose 5-phosphate (R01067, EC 2.2.1.1). Catalysed by transketolase: LPB142_10445.
2. D-Erythrose 4-phosphate + D-Fructose 6-phosphate <=> Sedoheptulose 7-phosphate + D-Glyceraldehyde 3-phosphate. Sedoheptulose 7-phosphate + D-Glyceraldehyde 3-phosphate <=> D-Erythrose 4-phosphate + D-Fructose 6-phosphate (R08575, EC 2.2.1.2). Catalysed by transaldolase: LPB142_13520.
3. Sedoheptulose 7-phosphate + D-Glyceraldehyde 3-phosphate <=> D-Ribose 5-phosphate + D-Xylulose 5-phosphate (R01641, EC 2.2.1.1). Catalysed by transketolase: LPB142_10445.
4. D-Xylulose 5-phosphate <=> D-Ribulose 5-phosphate. D-Ribulose 5-phosphate <=> D-Xylulose 5-phosphate (R01529, EC 5.1.3.1). Catalysed by ribulose-phosphate 3-epimerase: LPB142_09300.
5. D-Ribulose 5-phosphate <=> D-Ribose 5-phosphate. D-Ribose 5-phosphate <=> D-Ribulose 5-phosphate (R01056, EC 5.3.1.6). Catalysed by ribose 5-phosphate isomerase A: LPB142_11265.

Entner-Doudoroff pathway, glucose-6P => glyceraldehyde-3P + pyruvate (module M00008, complete in this genome)
1. beta-D-Glucose 6-phosphate => D-Glucono-1,5-lactone 6-phosphate. beta-D-Glucose 6-phosphate + NADP+ <=> D-Glucono-1,5-lactone 6-phosphate + NADPH + H+ (R02736, EC 1.1.1.363, 1.1.1.49). Catalysed by glucose-6-phosphate 1-dehydrogenase: LPB142_06765.
2. D-Glucono-1,5-lactone 6-phosphate => 6-Phospho-D-gluconate. D-Glucono-1,5-lactone 6-phosphate + H2O <=> 6-Phospho-D-gluconate (R02035, EC 3.1.1.31). Catalysed by 6-phosphogluconolactonase: LPB142_06770.
3. 6-Phospho-D-gluconate => 2-Dehydro-3-deoxy-6-phospho-D-gluconate. 6-Phospho-D-gluconate <=> 2-Dehydro-3-deoxy-6-phospho-D-gluconate + H2O (R02036, EC 4.2.1.12). Catalysed by phosphogluconate dehydratase: LPB142_06740.
4. 2-Dehydro-3-deoxy-6-phospho-D-gluconate <=> D-Glyceraldehyde 3-phosphate + Pyruvate (R05605, EC 4.1.2.14). Catalysed by 2-dehydro-3-deoxyphosphogluconate aldolase / (4S)-4-hydroxy-2-oxoglutarate aldolase: LPB142_06735.

Glycine cleavage system (module M00621, complete in this genome)
1. Glycine + Lipoylprotein <=> [Protein]-S8-aminomethyldihydrolipoyllysine + CO2 (R03425, EC 1.4.4.2). Catalysed by glycine cleavage system P protein (glycine dehydrogenase): LPB142_04555.
2. [Protein]-S8-aminomethyldihydrolipoyllysine + Tetrahydrofolate <=> Dihydrolipoylprotein + 5,10-Methylenetetrahydrofolate + Ammonia (R04125, EC 2.1.2.10). Catalysed by glycine cleavage system T protein (aminomethyltransferase): gcvT (LPB142_04545), LPB142_05600, LPB142_05615.
3. Dihydrolipoylprotein => Lipoylprotein. Dihydrolipoylprotein + NAD+ <=> Lipoylprotein + NADH + H+ (R03815, EC 1.8.1.4). Catalysed by dihydrolipoyl dehydrogenase: LPB142_03360, LPB142_10590.
4. From the substrate of step 2: Glycine + Tetrahydrofolate => Ammonia + 5,10-Methylenetetrahydrofolate. Glycine + Tetrahydrofolate + NAD+ <=> 5,10-Methylenetetrahydrofolate + Ammonia + CO2 + NADH + H+ (R01221, EC 1.4.1.27). Catalysed by glycine cleavage system P protein (glycine dehydrogenase): LPB142_04555; dihydrolipoyl dehydrogenase: LPB142_03360, LPB142_10590; glycine cleavage system T protein (aminomethyltransferase): gcvT, LPB142_05600, LPB142_05615; glycine cleavage system H protein: LPB142_04550.

Serine biosynthesis, glycerate-3P => serine (module M00020, complete in this genome)
1. 3-Phospho-D-glycerate => 3-Phosphonooxypyruvate. 3-Phospho-D-glycerate + NAD+ <=> 3-Phosphonooxypyruvate + NADH + H+ (R01513, EC 1.1.1.95). Catalysed by D-3-phosphoglycerate dehydrogenase / 2-oxoglutarate reductase: LPB142_14320.
2. 3-Phosphonooxypyruvate => O-Phospho-L-serine. O-Phospho-L-serine + 2-Oxoglutarate <=> 3-Phosphonooxypyruvate + L-Glutamate (R04173, EC 2.6.1.52). Catalysed by phosphoserine aminotransferase: LPB142_14315.
3. O-Phospho-L-serine => L-Serine. O-Phospho-L-serine + H2O <=> L-Serine + Orthophosphate (R00582, EC 3.1.3.3). Catalysed by phosphoserine phosphatase: LPB142_14310.

Cysteine biosynthesis, serine => cysteine (module M00021, complete in this genome)
1. L-Serine => O-Acetyl-L-serine. L-Serine + Acetyl-CoA <=> O-Acetyl-L-serine + CoA (R00586, EC 2.3.1.30). Catalysed by serine O-acetyltransferase: LPB142_08030.
2. O-Acetyl-L-serine + Hydrogen sulfide => L-Cysteine. O-Acetyl-L-serine + Hydrogen sulfide <=> L-Cysteine + Acetate (R00897, EC 2.5.1.47). Catalysed by cysteine synthase: LPB142_08500.

Phosphate acetyltransferase-acetate kinase pathway, acetyl-CoA => acetate (module M00579, complete in this genome)
1. Acetyl-CoA <=> Acetyl phosphate. Acetyl-CoA + Orthophosphate <=> CoA + Acetyl phosphate (R00230, EC 2.3.1.8). Catalysed by phosphate acetyltransferase: LPB142_15875.
2. Acetyl phosphate <=> Acetate. ATP + Acetate <=> ADP + Acetyl phosphate (R00315, EC 2.7.2.1). Catalysed by acetate kinase: LPB142_11040.

CAM (Crassulacean acid metabolism), light (module M00169, complete in this genome)
1. (S)-Malate <=> Pyruvate + CO2. (S)-Malate + NADP+ <=> Pyruvate + CO2 + NADPH + H+ (R00216, EC 1.1.1.40). Catalysed by malate dehydrogenase (oxaloacetate-decarboxylating)(NADP+): LPB142_01045, LPB142_03695.
2. Pyruvate => Phosphoenolpyruvate. ATP + Pyruvate + Orthophosphate <=> AMP + Phosphoenolpyruvate + Diphosphate (R00206, EC 2.7.9.1). Catalysed by pyruvate, orthophosphate dikinase: LPB142_12975.

3-Hydroxypropionate bi-cycle (module M00376, partly present)
1. Acetyl-CoA => Malonyl-CoA. ATP + Acetyl-CoA + HCO3- <=> ADP + Orthophosphate + Malonyl-CoA (R00742, EC 6.4.1.2). Catalysed by acetyl-CoA carboxylase, biotin carboxylase subunit: LPB142_11575; acetyl-CoA carboxylase carboxyl transferase subunit alpha: LPB142_02975; acetyl-CoA carboxylase carboxyl transferase subunit beta: LPB142_01795; acetyl-CoA carboxylase biotin carboxyl carrier protein: LPB142_11570.
2. Malonyl-CoA => 3-Oxopropanoate. Reaction R00740. No gene is listed for this step.
3. 3-Oxopropanoate => 3-Hydroxypropanoate. Reaction R09289. No gene is listed for this step.
4. 3-Hydroxypropanoate => 3-Hydroxypropionyl-CoA. Reaction R09286. No gene is listed for this step.
5. 3-Hydroxypropionyl-CoA => Propenoyl-CoA. 3-Hydroxypropionyl-CoA <=> Propenoyl-CoA + H2O (R03045, EC 4.2.1.17). Catalysed by 3-hydroxyacyl-CoA dehydrogenase / enoyl-CoA hydratase / 3-hydroxybutyryl-CoA epimerase: LPB142_03750.
6. Propenoyl-CoA => Propanoyl-CoA. Reaction R00919. No gene is listed for this step.
7. Propanoyl-CoA => (S)-Methylmalonyl-CoA. Reaction R01859 (LPB142_06230, LPB142_06210), as in step 12 of module M00373.
8. (S)-Methylmalonyl-CoA => (R)-Methylmalonyl-CoA. Reaction R02765 (LPB142_03970), as in step 13 of module M00373.
9. (R)-Methylmalonyl-CoA => Succinyl-CoA. Reaction R00833 (LPB142_06240), as in step 14 of module M00373.
10. Succinyl-CoA <=> Succinate. Reaction R00406. No gene is listed for this step.
11. Succinate <=> Fumarate. Reaction R02164 (LPB142_03445, LPB142_03455, LPB142_03435, LPB142_03440), as in step 8 of module M00009.
12. Fumarate <=> (S)-Malate. Reaction R01082 (LPB142_08455), as in step 9 of module M00009.
13. (S)-Malate <=> L-Malyl-CoA. Reaction R00406. No gene is listed for this step.
14. L-Malyl-CoA <=> Acetyl-CoA + Glyoxylate. Reaction R00473 (LPB142_02980), as in step 10 of module M00373.
15. From the product of step 6: Propanoyl-CoA <=> L-erythro-3-Methylmalyl-CoA. Reaction R00934 (LPB142_02980), as in step 9 of module M00373.
16. L-erythro-3-Methylmalyl-CoA <=> 2-Methylfumaryl-CoA. Reaction R05076 (LPB142_03430), as in step 8 of module M00373.
17. 2-Methylfumaryl-CoA => 3-Methylfumaryl-CoA. Reaction R09283. No gene is listed for this step.
18. 3-Methylfumaryl-CoA => (3S)-Citramalyl-CoA. Reaction R09282. No gene is listed for this step.
19. (3S)-Citramalyl-CoA <=> Acetyl-CoA + Pyruvate (R00237, EC 4.1.3.25). Catalysed by malyl-CoA/(S)-citramalyl-CoA lyase: LPB142_02980.

Reductive pentose phosphate cycle (Calvin cycle) (module M00165, partly present)
1. CO2 + D-Ribulose 1,5-bisphosphate => 3-Phospho-D-glycerate. Reaction R00024. No gene is listed for this step.
2. 3-Phospho-D-glycerate <=> 3-Phospho-D-glyceroyl phosphate. Reaction R01512. No gene is listed for this step.
3. 3-Phospho-D-glyceroyl phosphate <=> D-Glyceraldehyde 3-phosphate. D-Glyceraldehyde 3-phosphate + Orthophosphate + NAD+ <=> 3-Phospho-D-glyceroyl phosphate + NADH + H+ (R01061, EC 1.2.1.12). Catalysed by glyceraldehyde 3-phosphate dehydrogenase (phosphorylating): LPB142_06080, LPB142_10500, LPB142_10505.
4. D-Glyceraldehyde 3-phosphate <=> Glycerone phosphate (R01015, EC 5.3.1.1). Catalysed by triosephosphate isomerase (TIM): LPB142_10255.
5. D-Glyceraldehyde 3-phosphate + Glycerone phosphate <=> D-Fructose 1,6-bisphosphate. D-Fructose 1,6-bisphosphate <=> Glycerone phosphate + D-Glyceraldehyde 3-phosphate (R01068, EC 4.1.2.13). Catalysed by fructose-bisphosphate aldolase, class I: LPB142_08060.
6. D-Fructose 1,6-bisphosphate => D-Fructose 6-phosphate. D-Fructose 1,6-bisphosphate + H2O <=> D-Fructose 6-phosphate + Orthophosphate (R00762, EC 3.1.3.11). Catalysed by fructose-1,6-bisphosphatase I: LPB142_09305; fructose-1,6-bisphosphatase II / sedoheptulose-1,7-bisphosphatase: LPB142_04125.
7. D-Fructose 6-phosphate + D-Glyceraldehyde 3-phosphate <=> D-Erythrose 4-phosphate + D-Xylulose 5-phosphate. Reaction R01067 (LPB142_10445), as in step 1 of module M00007.
8. D-Erythrose 4-phosphate + Glycerone phosphate => Sedoheptulose 1,7-bisphosphate. Sedoheptulose 1,7-bisphosphate <=> Glycerone phosphate + D-Erythrose 4-phosphate (R01829, EC 4.1.2.13). Catalysed by fructose-bisphosphate aldolase, class I: LPB142_08060.
9. From the product of step 7: D-Erythrose 4-phosphate + D-Fructose 6-phosphate <=> Sedoheptulose 7-phosphate + D-Glyceraldehyde 3-phosphate. Reaction R08575 (LPB142_13520), as in step 2 of module M00007.
10. From the product of step 8: Sedoheptulose 1,7-bisphosphate => Sedoheptulose 7-phosphate. Sedoheptulose 1,7-bisphosphate + H2O <=> Sedoheptulose 7-phosphate + Orthophosphate (R01845, EC 3.1.3.11, 3.1.3.37). Catalysed by fructose-1,6-bisphosphatase II / sedoheptulose-1,7-bisphosphatase: LPB142_04125.
11. Sedoheptulose 7-phosphate + D-Glyceraldehyde 3-phosphate <=> D-Ribose 5-phosphate + D-Xylulose 5-phosphate. Reaction R01641 (LPB142_10445), as in step 3 of module M00007.
12. D-Ribose 5-phosphate <=> D-Ribulose 5-phosphate. Reaction R01056 (LPB142_11265), as in step 5 of module M00007.
13. From the product of step 11: D-Xylulose 5-phosphate <=> D-Ribulose 5-phosphate. Reaction R01529 (LPB142_09300), as in step 4 of module M00007.
14. D-Ribulose 5-phosphate => D-Ribulose 1,5-bisphosphate. Reaction R01523. No gene is listed for this step.

Pentose phosphate pathway (Pentose phosphate cycle) (module M00004, partly present)
1. beta-D-Glucose 6-phosphate => D-Glucono-1,5-lactone 6-phosphate. Reaction R02736 (LPB142_06765), as in step 1 of module M00008. Alternatively: beta-D-Glucose 6-phosphate + NAD+ <=> D-Glucono-1,5-lactone 6-phosphate + NADH + H+ (R10907, EC 1.1.1.363). Catalysed by glucose-6-phosphate 1-dehydrogenase: LPB142_06765.
2. D-Glucono-1,5-lactone 6-phosphate => 6-Phospho-D-gluconate. Reaction R02035 (LPB142_06770), as in step 2 of module M00008.
3. 6-Phospho-D-gluconate => D-Ribulose 5-phosphate. Reaction R01528 or R10221. No gene is listed for this step.
4. D-Ribulose 5-phosphate <=> D-Xylulose 5-phosphate. Reaction R01529 (LPB142_09300), as in step 4 of module M00007.
5. From the product of step 3: D-Ribulose 5-phosphate <=> D-Ribose 5-phosphate. Reaction R01056 (LPB142_11265), as in step 5 of module M00007.
6. D-Ribose 5-phosphate + D-Xylulose 5-phosphate <=> Sedoheptulose 7-phosphate + D-Glyceraldehyde 3-phosphate. Reaction R01641 (LPB142_10445), as in step 3 of module M00007.
7. Sedoheptulose 7-phosphate + D-Glyceraldehyde 3-phosphate <=> D-Erythrose 4-phosphate + D-Fructose 6-phosphate. Reaction R08575 (LPB142_13520), as in step 2 of module M00007.
8. D-Erythrose 4-phosphate + D-Xylulose 5-phosphate <=> D-Fructose 6-phosphate + D-Glyceraldehyde 3-phosphate. Reaction R01067 (LPB142_10445), as in step 1 of module M00007.
9. D-Fructose 6-phosphate <=> alpha-D-Glucose 6-phosphate. alpha-D-Glucose 6-phosphate <=> D-Fructose 6-phosphate (R13199, EC 5.3.1.9). Catalysed by glucose-6-phosphate isomerase: LPB142_06775.
10. alpha-D-Glucose 6-phosphate <=> beta-D-Glucose 6-phosphate (R02739, EC 5.3.1.9). Catalysed by glucose-6-phosphate isomerase: LPB142_06775.

Glycolysis (Embden-Meyerhof pathway), glucose => pyruvate (module M00001, partly present)
1. alpha-D-Glucose => alpha-D-Glucose 6-phosphate. ATP + alpha-D-Glucose <=> ADP + alpha-D-Glucose 6-phosphate (R01786, EC 2.7.1.2). Catalysed by glucokinase: LPB142_09165.
2. alpha-D-Glucose 6-phosphate <=> D-Fructose 6-phosphate. Reaction R13199 (LPB142_06775), as in step 9 of module M00004.
3. D-Fructose 6-phosphate => D-Fructose 1,6-bisphosphate. ATP + D-Fructose 6-phosphate <=> ADP + D-Fructose 1,6-bisphosphate (R00756, EC 2.7.1.11). Catalysed by 6-phosphofructokinase 2: LPB142_04515.
4. D-Fructose 1,6-bisphosphate <=> Glycerone phosphate + D-Glyceraldehyde 3-phosphate. Reaction R01068 (LPB142_08060), as in step 5 of module M00165.
5. Glycerone phosphate <=> D-Glyceraldehyde 3-phosphate. Reaction R01015 (LPB142_10255), as in step 4 of module M00165.
6. D-Glyceraldehyde 3-phosphate <=> 3-Phospho-D-glyceroyl phosphate. Reaction R01061 (LPB142_06080, LPB142_10500, LPB142_10505), as in step 3 of module M00165.
7. 3-Phospho-D-glyceroyl phosphate <=> 3-Phospho-D-glycerate. Reaction R01512. No gene is listed for this step.
8. 3-Phospho-D-glycerate <=> 2-Phospho-D-glycerate. 2-Phospho-D-glycerate <=> 3-Phospho-D-glycerate (R01518, EC 5.4.2.12). Catalysed by 2,3-bisphosphoglycerate-independent phosphoglycerate mutase: LPB142_01170.
9. 2-Phospho-D-glycerate <=> Phosphoenolpyruvate. 2-Phospho-D-glycerate <=> Phosphoenolpyruvate + H2O (R00658, EC 4.2.1.11). Catalysed by enolase 1/2/3: LPB142_08105.
10. Phosphoenolpyruvate => Pyruvate. ATP + Pyruvate <=> ADP + Phosphoenolpyruvate (R00200, EC 2.7.1.40). Catalysed by pyruvate kinase: LPB142_03015, LPB142_04395.

Formaldehyde assimilation, serine pathway (module M00346, partly present)
1. Glycine => L-Serine. 5,10-Methylenetetrahydrofolate + Glycine + H2O <=> Tetrahydrofolate + L-Serine (R00945, EC 2.1.2.1). Catalysed by glycine hydroxymethyltransferase: glyA (LPB142_03670).
2. L-Serine => Hydroxypyruvate. L-Serine + Glyoxylate <=> Hydroxypyruvate + Glycine (R00588, EC 2.6.1.45). Catalysed by alanine-glyoxylate transaminase / serine-glyoxylate transaminase / serine-pyruvate transaminase: LPB142_15230.
3. Hydroxypyruvate => D-Glycerate. Reaction R01388. No gene is listed for this step.
4. D-Glycerate => 2-Phospho-D-glycerate. D-Glycerate + ATP <=> 2-Phospho-D-glycerate + ADP (R08572, EC 2.7.1.165). Catalysed by glycerate 2-kinase: LPB142_11645.
5. 2-Phospho-D-glycerate <=> Phosphoenolpyruvate. Reaction R00658 (LPB142_08105), as in step 9 of module M00001.
6. Phosphoenolpyruvate => Oxaloacetate. Reaction R00345. No gene is listed for this step.
7. Oxaloacetate <=> (S)-Malate. Reaction R00342 (LPB142_03405), as in step 10 of module M00009.
8. (S)-Malate => L-Malyl-CoA. Reaction R01256. No gene is listed for this step.
9. L-Malyl-CoA <=> Glyoxylate. Reaction R00473 (LPB142_02980), as in step 10 of module M00373.
10. Glyoxylate => Glycine. Reaction R00588 (LPB142_15230), as in step 2 of module M00346.

Further reactions
Crotonoyl-CoA <=> (S)-3-Hydroxybutanoyl-CoA. (S)-3-Hydroxybutanoyl-CoA <=> Crotonoyl-CoA + H2O (R03026, EC 4.2.1.150, 4.2.1.17). Catalysed by short-chain-enoyl-CoA hydratase: LPB142_16785; 3-hydroxyacyl-CoA dehydrogenase / enoyl-CoA hydratase / 3-hydroxybutyryl-CoA epimerase: LPB142_03750.
(S)-3-Hydroxybutanoyl-CoA <=> Acetoacetyl-CoA. (S)-3-Hydroxybutanoyl-CoA + NAD+ <=> Acetoacetyl-CoA + NADH + H+ (R01975, EC 1.1.1.35). Catalysed by 3-hydroxyacyl-CoA dehydrogenase / enoyl-CoA hydratase / 3-hydroxybutyryl-CoA epimerase: LPB142_03750; 3-hydroxyacyl-CoA dehydrogenase: LPB142_11450.
Pyruvate => Oxaloacetate. ATP + Pyruvate + HCO3- <=> ADP + Orthophosphate + Oxaloacetate (R00344, EC 6.4.1.1). Catalysed by pyruvate carboxylase: LPB142_13005.
Glyoxylate + L-Glutamate => 2-Oxoglutarate + Glycine. Glycine + 2-Oxoglutarate <=> Glyoxylate + L-Glutamate (R00372, EC 2.6.1.44). Catalysed by alanine-glyoxylate transaminase / serine-glyoxylate transaminase / serine-pyruvate transaminase: LPB142_15230.
Glyoxylate => Glycine. L-Alanine + Glyoxylate <=> Pyruvate + Glycine (R00369, EC 2.6.1.44). Catalysed by alanine-glyoxylate transaminase / serine-glyoxylate transaminase / serine-pyruvate transaminase: LPB142_15230.
Acetate => Acetyl-CoA. ATP + Acetate + CoA <=> AMP + Diphosphate + Acetyl-CoA (R00235, EC 6.2.1.1). Catalysed by acetyl-CoA synthetase: LPB142_11705, LPB142_15305.
Formate + Tetrahydrofolate => 10-Formyltetrahydrofolate. Tetrahydrofolate + Formate + ATP <=> ADP + Orthophosphate + 10-Formyltetrahydrofolate (R00943, EC 6.3.4.3). Catalysed by formate--tetrahydrofolate ligase: LPB142_04205.
10-Formyltetrahydrofolate => 5,10-Methenyltetrahydrofolate. 5,10-Methenyltetrahydrofolate + H2O <=> 10-Formyltetrahydrofolate + H+ (R01655, EC 3.5.4.9). Catalysed by methylenetetrahydrofolate dehydrogenase (NADP+) / methenyltetrahydrofolate cyclohydrolase: LPB142_04215, LPB142_05640.
5,10-Methenyltetrahydrofolate => 5,10-Methylenetetrahydrofolate. 5,10-Methylenetetrahydrofolate + NADP+ <=> 5,10-Methenyltetrahydrofolate + NADPH (R01220, EC 1.5.1.5). Catalysed by methylenetetrahydrofolate dehydrogenase (NADP+) / methenyltetrahydrofolate cyclohydrolase: LPB142_04215, LPB142_05640.
5,10-Methylenetetrahydrofolate => 5-Methyltetrahydrofolate. 5-Methyltetrahydrofolate + NAD+ <=> 5,10-Methylenetetrahydrofolate + NADH + H+ (R07168, EC 1.5.1.54). Catalysed by methylenetetrahydrofolate reductase (NADH): LPB142_10100, LPB142_15185.
3-Oxopropanoate => Acetyl-CoA. 3-Oxopropanoate + CoA + NAD+ <=> Acetyl-CoA + CO2 + NADH + H+ (R00705, EC 1.2.1.18, 1.2.1.27). Catalysed by malonate-semialdehyde dehydrogenase (acetylating) / methylmalonate-semialdehyde dehydrogenase: LPB142_10530.
3-Oxopropanoate => Acetyl-CoA. 3-Oxopropanoate + CoA + NADP+ <=> Acetyl-CoA + CO2 + NADPH + H+ (R00706, EC 1.2.1.18). Catalysed by malonate-semialdehyde dehydrogenase (acetylating) / methylmalonate-semialdehyde dehydrogenase: LPB142_10530.
Trimethylamine => 2-(Methylthio)ethanesulfonate. Trimethylamine + Coenzyme M <=> 2-(Methylthio)ethanesulfonate + Dimethylamine (R09124, EC 2.1.1.250). Catalysed by trimethylamine---corrinoid protein Co-methyltransferase: LPB142_09205.
Oxaloacetate => Phosphoenolpyruvate. ATP + Oxaloacetate <=> ADP + Phosphoenolpyruvate + CO2 (R00341, EC 4.1.1.49). Catalysed by phosphoenolpyruvate carboxykinase (ATP): LPB142_14055.
D-Ribose 5-phosphate <=> 5-Phospho-alpha-D-ribose 1-diphosphate. ATP + D-Ribose 5-phosphate <=> AMP + 5-Phospho-alpha-D-ribose 1-diphosphate (R01049, EC 2.7.6.1). Catalysed by ribose-phosphate pyrophosphokinase: LPB142_13310.
(Z)-But-2-ene-1,2,3-tricarboxylate <=> (2S,3R)-3-Hydroxybutane-1,2,3-tricarboxylate. (2S,3R)-3-Hydroxybutane-1,2,3-tricarboxylate <=> (Z)-But-2-ene-1,2,3-tricarboxylate + H2O (R04425, EC 4.2.1.99). Catalysed by aconitate hydratase A / 2-methylisocitrate dehydratase: LPB142_10465.
(S)-Malate <=> Acetyl-CoA + Glyoxylate. (S)-Malate + CoA <=> Acetyl-CoA + H2O + Glyoxylate (R00472, EC 2.3.3.9). Catalysed by malate synthase: LPB142_10985.
Pyruvate => Acetyl-CoA. Pyruvate + CoA + NAD+ <=> Acetyl-CoA + CO2 + NADH + H+ (R00209, EC 1.2.1.104). Catalysed by pyruvate dehydrogenase E1 component subunit alpha: LPB142_08050; pyruvate dehydrogenase E1 component subunit beta: LPB142_08045; dihydrolipoyl dehydrogenase: LPB142_03360, LPB142_10590; pyruvate dehydrogenase E2 component (dihydrolipoyllysine-residue acetyltransferase): LPB142_08040.
(S)-3-Hydroxybutanoyl-CoA <=> Acetoacetyl-CoA. (S)-3-Hydroxybutanoyl-CoA + NADP+ <=> Acetoacetyl-CoA + NADPH + H+ (R01976, EC 1.1.1.157). Catalysed by 3-hydroxybutyryl-CoA dehydrogenase: LPB142_14020.
2-Oxoglutarate => Succinyl-CoA. 2-Oxoglutarate + CoA + NAD+ <=> Succinyl-CoA + CO2 + NADH + H+ (R08549, EC 1.2.1.105). Catalysed by 2-oxoglutarate dehydrogenase E1 component: LPB142_03370; dihydrolipoyl dehydrogenase: LPB142_03360, LPB142_10590; 2-oxoglutarate dehydrogenase E2 component (dihydrolipoamide succinyltransferase): LPB142_03365.
alpha-D-Glucose 6-phosphate <=> beta-D-Fructose 6-phosphate (R02740, EC 5.3.1.9). Catalysed by glucose-6-phosphate isomerase: LPB142_06775.
L-Serine => Ammonia + Pyruvate. L-Serine <=> Pyruvate + Ammonia (R00220, EC 4.3.1.17, 4.3.1.19). Catalysed by L-serine dehydratase: LPB142_11260; threonine dehydratase: LPB142_01585.
Formate => CO2. Formate + NAD+ <=> H+ + CO2 + NADH (R00519, EC 1.17.1.9). Catalysed by formate dehydrogenase major subunit: LPB142_02695; formate dehydrogenase iron-sulfur subunit: LPB142_02700; formate dehydrogenase subunit delta: LPB142_02685; formate dehydrogenase subunit gamma: LPB142_02705.
Dimethylamine => Methylamine. Dimethylamine + H2O + Electron-transferring flavoprotein <=> Methylamine + Formaldehyde + Reduced electron-transferring flavoprotein (R01588, EC 1.5.8.1). Catalysed by dimethylamine/trimethylamine dehydrogenase: LPB142_07370.
Trimethylamine => Dimethylamine. Trimethylamine + H2O + Electron-transferring flavoprotein <=> Dimethylamine + Formaldehyde + Reduced electron-transferring flavoprotein (R02511, EC 1.5.8.2). Catalysed by dimethylamine/trimethylamine dehydrogenase: LPB142_07370.
Formaldehyde => Formate. S-Formylglutathione + H2O <=> Formate + Glutathione (R00527, EC 3.1.2.12). Catalysed by S-formylglutathione hydrolase: LPB142_04990.
Formaldehyde => Formate. S-(Hydroxymethyl)glutathione + NAD+ <=> S-Formylglutathione + NADH + H+ (R06983, EC 1.1.1.284). Catalysed by S-(hydroxymethyl)glutathione dehydrogenase / alcohol dehydrogenase: LPB142_04985.

Modules complete in this genome
Serine biosynthesis, glycerate-3P => serine (M00020)
Cysteine biosynthesis, serine => cysteine (M00021)
Citrate cycle, first carbon oxidation, oxaloacetate => 2-oxoglutarate (M00010)
Citrate cycle, second carbon oxidation, 2-oxoglutarate => oxaloacetate (M00011)
PRPP biosynthesis, ribose-5P => PRPP (M00005)
Pentose phosphate pathway, non-oxidative phase, fructose-6P => ribose-5P (M00007)
Entner-Doudoroff pathway, glucose-6P => glyceraldehyde-3P + pyruvate (M00008)
Citrate cycle (TCA cycle, Krebs cycle) (M00009)
Ethylmalonyl pathway (M00373)
Propanoyl-CoA metabolism, propanoyl-CoA => succinyl-CoA (M00741)
Glycine cleavage system (M00621)
Phosphate acetyltransferase-acetate kinase pathway, acetyl-CoA => acetate (M00579)
Pyruvate oxidation, pyruvate => acetyl-CoA (M00307)
CAM (Crassulacean acid metabolism), light (M00169)
